De Novo Triacylglycerol Biosynthesis TG(19:0/i-22:0/13:0) (SMP0101735, PW102775)

Organism: Mus musculus
Category: Metabolite Pathway / Metabolic
Propagated by homology from SMP0033545

Description
A triglyceride (TG, triacylglycerol, TAG, or triacylglyceride) is an ester derived from glycerol and three fatty acids. Triglycerides are the main constituents of body fat in humans and other animals, as well as vegetable fat. They are also present in the blood to enable the bidirectional transference of adipose fat and blood glucose from the liver, and are a major component of human skin oils (Wikipedia). De novo biosynthesis of triglycerides is also known as the phosphatidic acid pathway, and it is mainly associated with the liver and adipose tissue. All membrane-localized enzymes are coloured dark green in the image. First, dihydroxyacetone phosphate (or glycerone phosphate) from glycolysis is used by the cytosolic enzyme glycerol-3-phosphate dehydrogenase [NAD(+)] to synthesize sn-glycerol 3-phosphate. Second, the mitochondrial outer membrane enzyme glycerol-3-phosphate acyltransferase esterifies an acyl-group to the sn-1 position of sn-glycerol 3-phosphate to form 1-acyl-sn-glycerol 3-phosphate (lysophosphatidic acid or LPA). The next three steps are localized to the endoplasmic reticulum membrane. The enzyme 1-acyl-sn-glycerol-3-phosphate acyltransferase converts LPA into phosphatidic acid (1,2-diacyl-sn-glycerol 3-phosphate) by esterifying an acyl-group to the sn-2 position of the glycerol backbone. Next, magnesium-dependent phosphatidate phosphatase catalyzes the conversion of phosphatidic acid into diacylglycerol. Last, the enzyme diacylglycerol O-acyltransferase synthesizes triacylglycerol from diacylglycerol and a fatty acyl-CoA.

Steps
1. NADH + Dihydroxyacetone phosphate + Hydrogen Ion => NAD + Glycerol 3-phosphate; enzyme: Glycerol-3-phosphate dehydrogenase [NAD(+)], cytoplasmic (Gpd1)
2. Nonadecanoyl-CoA + Glycerol 3-phosphate => Coenzyme A + LPA(19:0/0:0); enzyme: Glycerol-3-phosphate acyltransferase 1, mitochondrial (Gpam)
3. Transport: LPA(19:0/0:0) [Mitochondrial Outer Membrane] => LPA(19:0/0:0) [Endoplasmic Reticulum Membrane]
4. Isodocosanoyl-CoA + LPA(19:0/0:0) => Coenzyme A + PA(19:0/i-22:0); enzyme: 1-acyl-sn-glycerol-3-phosphate acyltransferase beta (Agpat2)
5. PA(19:0/i-22:0) + Water => DG(19:0/i-22:0/0:0) + Phosphate; enzyme: Phosphatidate phosphatase LPIN1 (Lpin1)
6. DG(19:0/i-22:0/0:0) + Tridecanoyl-CoA => Coenzyme A + TG(19:0/i-22:0/13:0); enzyme: Diacylglycerol O-acyltransferase 1 (Dgat1)

Linked pathways
Glycolysis via Dihydroxyacetone phosphate

Proteins
Diacylglycerol O-acyltransferase 1 (Dgat1, Q9Z2A7); Glycerol-3-phosphate acyltransferase 1, mitochondrial (Gpam, Q61586); Phosphatidate phosphatase LPIN1 (Lpin1, Q91ZP3); 1-acyl-sn-glycerol-3-phosphate acyltransferase beta (Agpat2, Q8K3K7); Glycerol-3-phosphate dehydrogenase [NAD(+)], cytoplasmic (Gpd1, P13707)

Metabolites
Coenzyme A; DG(19:0/i-22:0/0:0); Dihydroxyacetone phosphate; Glycerol 3-phosphate; Hydrogen Ion; Isodocosanoyl-CoA; LPA(19:0/0:0); NAD; NADH; Nonadecanoyl-CoA; PA(19:0/i-22:0); Phosphate; TG(19:0/i-22:0/13:0); Tridecanoyl-CoA; Water

References
PMID 8944226, PMID 3027100, PMID 3755721, PMID 3015943, PMID 11792863, PMID 11138012, PMID 16141072